One subsystem of BiGGr 562_61465, a genome-scale metabolic model of Escherichia coli (genome 562.61465): 5 reactions and 4 genes.
The model file names no subsystems; reactions are grouped by the subsystem or pathway that their identifiers have in BiGG, VMH, KEGG or MetaCyc, so a group may be only a fragment of its pathway.

1. glycerate kinase, EC 2.7.1.31
   ATP(4-) + D-glycerate -> 3-phosphonato-D-glycerate(3-) + ADP(3-) + hydron  (cytosol)
   Genes: HJDMNIBI_00998

2. glyoxalate carboligase, EC 4.1.1.47
   2 glyoxylate + hydron -> 2-hydroxy-3-oxopropanoate + CO2  (cytosol)
   Genes: HJDMNIBI_00992

3. Glycolate dehydrogenase (NAD), EC 1.1.1.26, 1.1.1.29, 1.1.1.79
   glyoxylate + hydron + NADH(2-) -> glycolate + NAD(1-)  (cytosol)
   Genes: HJDMNIBI_04275 or HJDMNIBI_01618

4. Glycolate dehydrogenase (NADP), EC 1.1.1.79
   glyoxylate + hydron + NADPH(4-) -> glycolate + NADP(3-)  (cytosol)
   Genes: HJDMNIBI_01618 or HJDMNIBI_04275

5. Dehydroglycine Hydratase
   dehydroglycinate + H2O + hydron -> glyoxylate + ammonium  (cytosol)
   Genes: none (spontaneous)

Subsystem: Glyoxylate Metabolism